AGORA2 Enterococcus faecalis B3286: Plant polysaccharide degradation
Organism: Enterococcus faecalis B3286
3 reactions.

1. Beta-2-1 fructan degradation, extracellular, EC 3.2.1.65
   2 H2O + Kestose (2 fru, 1 glc inulin-type fructo-oligosaccharide) → 2 D-Fructose + D-glucose  (extracellular space)

2. Beta-2-1 fructan degradation, extracellular, EC 3.2.1.65
   4 H2O + Kestopentaose (4 fru, 1 glc inulin-type fructo-oligosaccharide) → 4 D-Fructose + D-glucose  (extracellular space)

3. Beta-2-1 fructan degradation, extracellular, EC 3.2.1.65
   3 H2O + Kestotetraose (3 fru, 1 glc inulin-type fructo-oligosaccharide) → 3 D-Fructose + D-glucose  (extracellular space)